Pathway: Biosynthesis of cofactors - Anaerobacillus isosaccharinicus (part 2 of 2)
KEGG pathway aia01240
Organism: Anaerobacillus isosaccharinicus (Prokaryotes > Bacteria > Bacilli > Anaerobacillus)
The steps and any description are KEGG's general ones. This genome's genes are matched to them by orthology.

Cobalamin biosynthesis, cobyrinate a,c-diamide => cobalamin (module M00122, partly present)
Step 4: Adenosyl cobinamide => Adenosyl cobinamide phosphate. Adenosyl cobinamide + ATP <=> Adenosyl cobinamide phosphate + ADP (R05221, EC 2.7.1.156). Catalysed by adenosylcobinamide kinase / adenosylcobinamide-phosphate guanylyltransferase: AWH56_025205, AWH56_025225. Alternatively: Adenosyl cobinamide + GTP <=> Adenosyl cobinamide phosphate + GDP (R06558, EC 2.7.1.156). Catalysed by adenosylcobinamide kinase / adenosylcobinamide-phosphate guanylyltransferase: AWH56_025205, AWH56_025225.
  Alternative to steps 3-4: Adenosyl cobyrinate hexaamide => Adenosyl cobinamide phosphate. Adenosyl cobyrinate hexaamide + D-1-Aminopropan-2-ol O-phosphate + ATP <=> Adenosyl cobinamide phosphate + ADP + Orthophosphate (R06529, EC 6.3.1.10). Catalysed by adenosylcobinamide-phosphate synthase: cbiB.
Step 5: Adenosyl cobinamide phosphate => Adenosine-GDP-cobinamide. Adenosyl cobinamide phosphate + GTP <=> Adenosine-GDP-cobinamide + Diphosphate (R05222, EC 2.7.7.62). Catalysed by adenosylcobinamide kinase / adenosylcobinamide-phosphate guanylyltransferase: AWH56_025205, AWH56_025225.
Step 6: New starting compound: Dimethylbenzimidazole => N1-(5-Phospho-alpha-D-ribosyl)-5,6-dimethylbenzimidazole. Reaction R04148. No gene is listed for this step.
Step 7: N1-(5-Phospho-alpha-D-ribosyl)-5,6-dimethylbenzimidazole => alpha-Ribazole. N1-(5-Phospho-alpha-D-ribosyl)-5,6-dimethylbenzimidazole + H2O <=> alpha-Ribazole + Orthophosphate (R04594, EC 3.1.3.73). Catalysed by alpha-ribazole phosphatase: AWH56_025210.
Step 8: Adenosine-GDP-cobinamide + alpha-Ribazole => Cobamide coenzyme. Cobamide coenzyme + GMP <=> Adenosine-GDP-cobinamide + alpha-Ribazole (R05223, EC 2.7.8.26). Catalysed by adenosylcobinamide-GDP ribazoletransferase: AWH56_025215.

Pimeloyl-ACP biosynthesis, BioC-BioH pathway, malonyl-ACP => pimeloyl-ACP (module M00572, partly present)
Step 1: Malonyl-[acyl-carrier protein] => Malonyl-[acp] methyl ester. Reaction R09543. No gene is listed for this step.
Step 2: Malonyl-[acp] methyl ester => 3-Ketoglutaryl-[acp] methyl ester. Malonyl-[acp] methyl ester + Malonyl-[acyl-carrier protein] <=> 3-Ketoglutaryl-[acp] methyl ester + CO2 + Acyl-carrier protein (R10115, EC 2.3.1.179). Catalysed by 3-oxoacyl-[acyl-carrier-protein] synthase II: fabF (AWH56_015625), fabF (AWH56_019935).
Step 3: 3-Ketoglutaryl-[acp] methyl ester => 3-Hydroxyglutaryl-[acp] methyl ester. 3-Ketoglutaryl-[acp] methyl ester + NADPH + H+ <=> 3-Hydroxyglutaryl-[acp] methyl ester + NADP+ (R10116, EC 1.1.1.100). Catalysed by 3-oxoacyl-[acyl-carrier protein] reductase: AWH56_003395, fabG (AWH56_010240), AWH56_012350, AWH56_014180, fabG (AWH56_015235), fabG (AWH56_017125), ymfI (AWH56_017655), AWH56_018005.
Step 4: 3-Hydroxyglutaryl-[acp] methyl ester => Enoylglutaryl-[acp] methyl ester. 3-Hydroxyglutaryl-[acp] methyl ester <=> Enoylglutaryl-[acp] methyl ester + H2O (R10117, EC 4.2.1.59). Catalysed by 3-hydroxyacyl-[acyl-carrier-protein] dehydratase: fabZ (AWH56_006125).
Step 5: Enoylglutaryl-[acp] methyl ester => Glutaryl-[acp] methyl ester. Enoylglutaryl-[acp] methyl ester + NADPH + H+ <=> Glutaryl-[acp] methyl ester + NADP+ (R10118, EC 1.3.1.10). Catalysed by enoyl-[acyl-carrier protein] reductase I: fabI (AWH56_015810).
Step 6: Glutaryl-[acp] methyl ester => 3-Ketopimeloyl-[acp] methyl ester. Glutaryl-[acp] methyl ester + Malonyl-[acyl-carrier protein] <=> 3-Ketopimeloyl-[acp] methyl ester + CO2 + Acyl-carrier protein (R10119, EC 2.3.1.179). Catalysed by 3-oxoacyl-[acyl-carrier-protein] synthase II: fabF.
Step 7: 3-Ketopimeloyl-[acp] methyl ester => 3-Hydroxypimeloyl-[acp] methyl ester. 3-Ketopimeloyl-[acp] methyl ester + NADPH + H+ <=> 3-Hydroxypimeloyl-[acp] methyl ester + NADP+ (R10120, EC 1.1.1.100). Catalysed by 3-oxoacyl-[acyl-carrier protein] reductase: AWH56_003395, fabG, AWH56_012350, AWH56_014180, ymfI, AWH56_018005.
Step 8: 3-Hydroxypimeloyl-[acp] methyl ester => Enoylpimeloyl-[acp] methyl ester. 3-Hydroxypimeloyl-[acp] methyl ester <=> Enoylpimeloyl-[acp] methyl ester + H2O (R10121, EC 4.2.1.59). Catalysed by 3-hydroxyacyl-[acyl-carrier-protein] dehydratase: fabZ.
Step 9: Enoylpimeloyl-[acp] methyl ester => Pimeloyl-[acyl-carrier protein] methyl ester. Enoylpimeloyl-[acp] methyl ester + NADPH + H+ <=> Pimeloyl-[acyl-carrier protein] methyl ester + NADP+ (R10122, EC 1.3.1.10). Catalysed by enoyl-[acyl-carrier protein] reductase I: fabI.
Step 10: Pimeloyl-[acyl-carrier protein] methyl ester => Pimeloyl-[acyl-carrier protein]. Reaction R09725. No gene is listed for this step.

Thiamine biosynthesis, prokaryotes, AIR (+ DXP/tyrosine) => TMP/TPP (module M00127, partly present)
Step 1: Sulfur-carrier protein => Adenylyl-[sulfur-carrier protein]. Reaction R07459. No gene is listed for this step.
Step 2: Adenylyl-[sulfur-carrier protein] => Thiocarboxy-[sulfur-carrier protein]. [Enzyme]-S-sulfanylcysteine + Adenylyl-[sulfur-carrier protein] + Reduced acceptor <=> AMP + Thiocarboxy-[sulfur-carrier protein] + [Enzyme]-cysteine + Acceptor (R07461, EC 2.8.1.4). Catalysed by tRNA uracil 4-sulfurtransferase: thiI (AWH56_014085).
Step 3: New starting compound: L-Tyrosine => Iminoglycine. L-Tyrosine + S-Adenosyl-L-methionine + Reduced acceptor <=> Iminoglycine + 4-Cresol + 5'-Deoxyadenosine + L-Methionine + Acceptor (R10246, EC 4.1.99.19). Catalysed by 2-iminoacetate synthase: thiH (AWH56_009710).
Step 4: 1-Deoxy-D-xylulose 5-phosphate + Iminoglycine + Thiocarboxy-[sulfur-carrier protein] => 2-[(2R,5Z)-2-Carboxy-4-methylthiazol-5(2H)-ylidene]ethyl phosphate. 1-Deoxy-D-xylulose 5-phosphate + Iminoglycine + Thiocarboxy-[sulfur-carrier protein] <=> 2-[(2R,5Z)-2-Carboxy-4-methylthiazol-5(2H)-ylidene]ethyl phosphate + Sulfur-carrier protein + 2 H2O (R10247, EC 2.8.1.10). Catalysed by thiazole synthase: AWH56_009705.
Step 5: 2-[(2R,5Z)-2-Carboxy-4-methylthiazol-5(2H)-ylidene]ethyl phosphate => 2-(2-Carboxy-4-methylthiazol-5-yl)ethyl phosphate. Reaction R09977. No gene is listed for this step.
Step 6: New starting compound: Aminoimidazole ribotide => 4-Amino-2-methyl-5-(phosphooxymethyl)pyrimidine. Aminoimidazole ribotide + S-Adenosyl-L-methionine <=> 4-Amino-2-methyl-5-(phosphooxymethyl)pyrimidine + 5'-Deoxyadenosine + L-Methionine + Formate + CO (R03472, EC 4.1.99.17). Catalysed by phosphomethylpyrimidine synthase: thiC (AWH56_010295).
Step 7: 4-Amino-2-methyl-5-(phosphooxymethyl)pyrimidine => 4-Amino-5-hydroxymethyl-2-methylpyrimidine diphosphate. ATP + 4-Amino-2-methyl-5-(phosphooxymethyl)pyrimidine <=> ADP + 4-Amino-5-hydroxymethyl-2-methylpyrimidine diphosphate (R04509, EC 2.7.4.7). Catalysed by hydroxymethylpyrimidine/phosphomethylpyrimidine kinase: thiD (AWH56_026360).
Step 8: 4-Amino-5-hydroxymethyl-2-methylpyrimidine diphosphate + 2-(2-Carboxy-4-methylthiazol-5-yl)ethyl phosphate => Thiamin monophosphate. 4-Amino-5-hydroxymethyl-2-methylpyrimidine diphosphate + 2-(2-Carboxy-4-methylthiazol-5-yl)ethyl phosphate <=> Thiamin monophosphate + Diphosphate + CO2 (R10712, EC 2.5.1.3). Catalysed by thiamine-phosphate pyrophosphorylase: thiE (AWH56_026370).
Step 9: Thiamin monophosphate => Thiamin diphosphate. ATP + Thiamin monophosphate <=> ADP + Thiamin diphosphate (R00617, EC 2.7.4.16). Catalysed by thiamine-monophosphate kinase: thiL (AWH56_009655).

De novo pyrimidine biosynthesis, glutamine (+ PRPP) => UMP (module M00051, partly present)
Step 1: L-Glutamine => Carbamoyl phosphate. 2 ATP + L-Glutamine + HCO3- + H2O <=> 2 ADP + Orthophosphate + L-Glutamate + Carbamoyl phosphate (R00575, EC 6.3.5.5). Catalysed by carbamoyl-phosphate synthase large subunit: AWH56_015505, carB (AWH56_016940), AWH56_019660; carbamoyl-phosphate synthase small subunit: AWH56_015500, carA (AWH56_016935).
Step 2: Carbamoyl phosphate => N-Carbamoyl-L-aspartate. Carbamoyl phosphate + L-Aspartate <=> Orthophosphate + N-Carbamoyl-L-aspartate (R01397, EC 2.1.3.2). Catalysed by aspartate carbamoyltransferase catalytic subunit: AWH56_016925.
Step 3: N-Carbamoyl-L-aspartate => (S)-Dihydroorotate. (S)-Dihydroorotate + H2O <=> N-Carbamoyl-L-aspartate (R01993, EC 3.5.2.3). Catalysed by dihydroorotase: AWH56_016930, AWH56_021915.
Step 4: (S)-Dihydroorotate => Orotate. (S)-Dihydroorotate + NAD+ <=> Orotate + H+ + NADH (R01869, EC 1.3.1.14). Catalysed by dihydroorotate dehydrogenase electron transfer subunit: AWH56_016945; dihydroorotate dehydrogenase (NAD+) catalytic subunit: AWH56_016950.
Step 5: Orotate + 5-Phospho-alpha-D-ribose 1-diphosphate => Orotidine 5'-phosphate. Orotidine 5'-phosphate + Diphosphate <=> Orotate + 5-Phospho-alpha-D-ribose 1-diphosphate (R01870, EC 2.4.2.10). Catalysed by orotate phosphoribosyltransferase: pyrE (AWH56_016960).
Step 6: Orotidine 5'-phosphate => UMP. Orotidine 5'-phosphate <=> UMP + CO2 (R00965, EC 4.1.1.23). Catalysed by orotidine-5'-phosphate decarboxylase: pyrF (AWH56_016955).

Menaquinone biosynthesis, futalosine pathway (module M00930, partly present)
Step 1: Chorismate => 3-[(1-Carboxyvinyl)oxy]benzoate. Chorismate <=> 3-[(1-Carboxyvinyl)oxy]benzoate + H2O (R10666, EC 4.2.1.151). Catalysed by chorismate dehydratase: AWH56_024900.
Step 2: 3-[(1-Carboxyvinyl)oxy]benzoate => 6-Amino-6-deoxyfutalosine. S-Adenosyl-L-methionine + 3-[(1-Carboxyvinyl)oxy]benzoate + H2O <=> 6-Amino-6-deoxyfutalosine + L-Methionine + HCO3- (R10667, EC 2.5.1.120). Catalysed by aminodeoxyfutalosine synthase: mqnE (AWH56_011005).
Step 3: 6-Amino-6-deoxyfutalosine => Futalosine. Reaction R10695. No gene is listed for this step.
Step 4: Futalosine => Dehypoxanthine futalosine. Futalosine + H2O <=> Dehypoxanthine futalosine + Hypoxanthine (R08587, EC 3.2.2.26). Catalysed by futalosine hydrolase: AWH56_010255.
Step 5: Dehypoxanthine futalosine => Cyclic dehypoxanthine futalosine. Dehypoxanthine futalosine + S-Adenosyl-L-methionine <=> Cyclic dehypoxanthine futalosine + 5'-Deoxyadenosine + L-Methionine (R08588, EC 1.21.98.1). Catalysed by cyclic dehypoxanthinyl futalosine synthase: mqnC (AWH56_014390).
Step 6: Cyclic dehypoxanthine futalosine => 1,4-Dihydroxy-6-naphthoate. Cyclic dehypoxanthine futalosine <=> 1,4-Dihydroxy-6-naphthoate + Glycerone (R08589, EC 4.1.99.29). Catalysed by 5,8-dihydroxy-2-naphthoate synthase: AWH56_010250.

Further reactions
  (1R,6R)-6-Hydroxy-2-succinylcyclohexa-2,4-diene-1-carboxylate => 2-Succinylbenzoate. 2-Succinylbenzoate + H2O <=> (1R,6R)-6-Hydroxy-2-succinylcyclohexa-2,4-diene-1-carboxylate (R04031, EC 4.2.1.113). Catalysed by o-succinylbenzoate synthase: menC (AWH56_021310).
  Demethylmenaquinol => Menaquinol. Demethylmenaquinol + S-Adenosyl-L-methionine <=> Menaquinol + S-Adenosyl-L-homocysteine (R09736, EC 2.1.1.163). Catalysed by demethylmenaquinone methyltransferase / 2-methoxy-6-polyprenyl-1,4-benzoquinol methylase: AWH56_024915.
  4-Hydroxybenzoate + all-trans-Polyprenyl diphosphate => 4-Hydroxy-3-polyprenylbenzoate. all-trans-Polyprenyl diphosphate + 4-Hydroxybenzoate <=> 4-Hydroxy-3-polyprenylbenzoate + Diphosphate (R05000, EC 2.5.1.39). Catalysed by 4-hydroxybenzoate polyprenyltransferase: AWH56_024910.
  4-Hydroxy-3-polyprenylbenzoate => 2-Polyprenylphenol. 2-Polyprenylphenol + CO2 <=> 4-Hydroxy-3-polyprenylbenzoate (R04985, EC 4.1.1.98). Catalysed by 4-hydroxy-3-polyprenylbenzoate decarboxylase: AWH56_003055; flavin prenyltransferase: AWH56_024905.
  2-Methoxy-6-all-trans-polyprenyl-1,4-benzoquinol => 5-Methoxy-2-methyl-3-(all-trans-polyprenyl)benzene-1,4-diol. S-Adenosyl-L-methionine + 2-Methoxy-6-all-trans-polyprenyl-1,4-benzoquinol <=> S-Adenosyl-L-homocysteine + 5-Methoxy-2-methyl-3-(all-trans-polyprenyl)benzene-1,4-diol (R09737, EC 2.1.1.201). Catalysed by demethylmenaquinone methyltransferase / 2-methoxy-6-polyprenyl-1,4-benzoquinol methylase: AWH56_024915.
  L-Formylkynurenine => L-Kynurenine. L-Formylkynurenine + H2O <=> Formate + L-Kynurenine (R01959, EC 3.5.1.9). Catalysed by arylformamidase: AWH56_017895.
  D-Glucose 1-phosphate => UDP-glucose. UTP + D-Glucose 1-phosphate <=> Diphosphate + UDP-glucose (R00289, EC 2.7.7.9). Catalysed by UTP--glucose-1-phosphate uridylyltransferase: galU (AWH56_019605), galU (AWH56_021495).
  2-Oxo-3-hydroxy-4-phosphobutanoate <=> O-Phospho-4-hydroxy-L-threonine. O-Phospho-4-hydroxy-L-threonine + 2-Oxoglutarate <=> 2-Oxo-3-hydroxy-4-phosphobutanoate + L-Glutamate (R05085, EC 2.6.1.52). Catalysed by phosphoserine aminotransferase: serC (AWH56_001270).
  Thiamin monophosphate => Thiamine. Thiamin monophosphate + H2O <=> Thiamine + Orthophosphate (R02135, EC 3.1.3.1). Catalysed by alkaline phosphatase: AWH56_001920.
  Thiamine => Thiamin diphosphate. ATP + Thiamine <=> AMP + Thiamin diphosphate (R00619, EC 2.7.6.2). Catalysed by thiamine pyrophosphokinase: AWH56_017065.
  3-Sulfopyruvate => Sulfoacetaldehyde. 3-Sulfopyruvate <=> Sulfoacetaldehyde + CO2 (R05774, EC 4.1.1.79). Catalysed by sulfopyruvate decarboxylase subunit alpha: AWH56_020800; sulfopyruvate decarboxylase subunit beta: AWH56_020795.
  3-Aminopropanal => beta-Alanine. 3-Aminopropanal + NAD+ + H2O <=> beta-Alanine + NADH + H+ (R00904, EC 1.2.1.3). Catalysed by aldehyde dehydrogenase (NAD+): AWH56_013160.
  [Lipoyl-carrier protein E2]-N6-octanoyl-L-lysine => Enzyme N6-(dihydrolipoyl)lysine. [Lipoyl-carrier protein E2]-N6-octanoyl-L-lysine + [Fe-S] cluster scaffold protein carrying a [4Fe-4S]2+ cluster + 2 S-Adenosyl-L-methionine + 2 Reduced [2Fe-2S] ferredoxin + 8 H+ <=> Enzyme N6-(dihydrolipoyl)lysine + [Fe-S] cluster scaffold protein + 2 Hydrogen sulfide + 4 Fe2+ + 2 L-Methionine + 2 5'-Deoxyadenosine + 2 Oxidized [2Fe-2S] ferredoxin (R12423, EC 2.8.1.8). Catalysed by lipoyl synthase: lipA.
  Fe-coproporphyrin III => Heme. Fe-coproporphyrin III + 2 S-Adenosyl-L-methionine <=> Heme + 2 CO2 + 2 5'-Deoxyadenosine + 2 L-Methionine (R12002, EC 1.3.98.6). Catalysed by AdoMet-dependent heme synthase: AWH56_015525, AWH56_016215.
  D-Ribose 5-phosphate + D-Glyceraldehyde 3-phosphate + L-Glutamine => Pyridoxal phosphate. D-Ribose 5-phosphate + D-Glyceraldehyde 3-phosphate + L-Glutamine <=> Pyridoxal phosphate + L-Glutamate + 3 H2O + Orthophosphate (R10089, EC 4.3.3.6). Catalysed by pyridoxal 5'-phosphate synthase pdxS subunit: pdxS (AWH56_007210); pyridoxal 5'-phosphate synthase pdxT subunit: pdxT (AWH56_007215).
  4-Amino-4-deoxychorismate => 4-Aminobenzoate. 4-Amino-4-deoxychorismate <=> 4-Aminobenzoate + Pyruvate (R05553, EC 4.1.3.38). Catalysed by 4-amino-4-deoxychorismate lyase: pabC (AWH56_007700).
  Phylloquinone => Phylloquinol. Phylloquinone + NADH + H+ <=> Phylloquinol + NAD+ (R03816, EC 1.6.5.2). Catalysed by NAD(P)H dehydrogenase (quinone): wrbA (AWH56_000640).
  Heme => Heme O. Heme + H2O + trans,trans-Farnesyl diphosphate <=> Heme O + Diphosphate (R07411, EC 2.5.1.141). Catalysed by heme o synthase: cyoE (AWH56_002655), cyoE (AWH56_016575).
  Heme O => Heme A. Heme O + H2O + 2 Acceptor <=> Heme A + 2 Reduced acceptor (R07412, EC 1.17.99.9). Catalysed by heme a synthase: AWH56_016570.
  GTP => 7,8-Dihydroneopterin 3'-triphosphate. GTP + H2O <=> 7,8-Dihydroneopterin 3'-triphosphate + Formate (R00424, EC 3.5.4.16). Catalysed by GTP cyclohydrolase IA: folE; GTP cyclohydrolase IB: folE2.
  7,8-Dihydroneopterin 3'-triphosphate => 6-Pyruvoyltetrahydropterin. 7,8-Dihydroneopterin 3'-triphosphate <=> 6-Pyruvoyltetrahydropterin + Triphosphate (R04286, EC 4.2.3.12). Catalysed by 6-pyruvoyltetrahydropterin/6-carboxytetrahydropterin synthase: queD (AWH56_006995).
  4-Methyl-5-(2-phosphooxyethyl)thiazole + 4-Amino-5-hydroxymethyl-2-methylpyrimidine diphosphate => Thiamin monophosphate. 4-Amino-5-hydroxymethyl-2-methylpyrimidine diphosphate + 4-Methyl-5-(2-phosphooxyethyl)thiazole <=> Diphosphate + Thiamin monophosphate (R03223, EC 2.5.1.3). Catalysed by thiamine-phosphate pyrophosphorylase: thiE.
  Menaquinone => Menaquinol. Menaquinone + H+ + NADH <=> Menaquinol + NAD+ (R02964, EC 1.6.5.2). Catalysed by NAD(P)H dehydrogenase (quinone): wrbA.
  NAD+ => NADP+. ATP + NAD+ <=> ADP + NADP+ (R00104, EC 2.7.1.23). Catalysed by NAD+ kinase: AWH56_014100, AWH56_015780.
  Dihydrofolate <=> Folate. Dihydrofolate + NAD+ <=> Folate + NADH + H+ (R02235, EC 1.5.1.3). Catalysed by dihydrofolate reductase: folA.
  Folate => Tetrahydrofolate. Tetrahydrofolate + 2 NAD+ <=> Folate + 2 NADH + 2 H+ (R00937, EC 1.5.1.3). Catalysed by dihydrofolate reductase: folA.
  Tetrahydrofolate <=> THF-L-glutamate. ATP + Tetrahydrofolate + L-Glutamate <=> ADP + Orthophosphate + THF-L-glutamate (R00942, EC 6.3.2.17). Catalysed by dihydrofolate synthase / folylpolyglutamate synthase: AWH56_014820, AWH56_014825.
  Folate => Tetrahydrofolate. Tetrahydrofolate + 2 NADP+ <=> Folate + 2 NADPH + 2 H+ (R00940, EC 1.5.1.3). Catalysed by dihydrofolate reductase: folA.
  Dihydrofolate <=> Folate. Dihydrofolate + NADP+ <=> Folate + NADPH + H+ (R02236, EC 1.5.1.3). Catalysed by dihydrofolate reductase: folA.
  Thiamine => 5-(2-Hydroxyethyl)-4-methylthiazole + 4-Amino-5-hydroxymethyl-2-methylpyrimidine. Thiamine + H2O <=> 4-Amino-5-hydroxymethyl-2-methylpyrimidine + 5-(2-Hydroxyethyl)-4-methylthiazole + H+ (R02133, EC 3.5.99.2). Catalysed by thiaminase (transcriptional activator TenA): tenA (AWH56_020280).
  4-Amino-5-hydroxymethyl-2-methylpyrimidine => 4-Amino-2-methyl-5-(phosphooxymethyl)pyrimidine. ATP + 4-Amino-5-hydroxymethyl-2-methylpyrimidine <=> ADP + 4-Amino-2-methyl-5-(phosphooxymethyl)pyrimidine (R03471, EC 2.7.1.49). Catalysed by hydroxymethylpyrimidine/phosphomethylpyrimidine kinase: thiD.
  Enzyme N6-(dihydrolipoyl)lysine <=> Enzyme N6-(lipoyl)lysine. Enzyme N6-(dihydrolipoyl)lysine + NAD+ <=> Enzyme N6-(lipoyl)lysine + NADH + H+ (R07618, EC 1.8.1.4). Catalysed by dihydrolipoyl dehydrogenase: lpdA (AWH56_016445), lpdA (AWH56_025975).
  L-Methionine => S-Adenosyl-L-methionine. Orthophosphate + Diphosphate + S-Adenosyl-L-methionine <=> ATP + L-Methionine + H2O (R00177, EC 2.5.1.6). Catalysed by S-adenosylmethionine synthetase: metK (AWH56_013445).
  Nicotinate => Nicotinate D-ribonucleotide. Nicotinate D-ribonucleotide + Diphosphate + ADP + Orthophosphate <=> Nicotinate + 5-Phospho-alpha-D-ribose 1-diphosphate + ATP + H2O + H+ (R01724, EC 6.3.4.21). Catalysed by nicotinate phosphoribosyltransferase: AWH56_013895.
  Cob(I)alamin => Cobamide coenzyme. ATP + Cob(I)alamin <=> Triphosphate + Cobamide coenzyme (R01492, EC 2.5.1.17). Catalysed by cob(I)alamin adenosyltransferase: AWH56_025200.
  3-(4-Hydroxyphenyl)pyruvate => Homogentisate. 3-(4-Hydroxyphenyl)pyruvate + Oxygen <=> Homogentisate + CO2 (R02521, EC 1.13.11.27). Catalysed by 4-hydroxyphenylpyruvate dioxygenase: hppD (AWH56_021130).
  L-Cysteine => [Enzyme]-S-sulfanylcysteine. [Enzyme]-cysteine + L-Cysteine <=> [Enzyme]-S-sulfanylcysteine + L-Alanine (R07460, EC 2.8.1.7). Catalysed by cysteine desulfurase: AWH56_000925, AWH56_001145, AWH56_014080.
  7,8-Dihydrobiopterin => Tetrahydrobiopterin. Tetrahydrobiopterin + NADP+ <=> 7,8-Dihydrobiopterin + NADPH + H+ (R11765, EC 1.5.1.3). Catalysed by dihydrofolate reductase: folA.
  THF-polyglutamate <=> THF-polyglutamate. ATP + THF-polyglutamate(n) + L-Glutamate <=> ADP + Orthophosphate + THF-polyglutamate(n+1) (R04241, EC 6.3.2.17). Catalysed by dihydrofolate synthase / folylpolyglutamate synthase: AWH56_014820, AWH56_014825.

Modules complete in this genome
  Riboflavin biosynthesis, plants and bacteria, GTP => riboflavin/FMN/FAD (M00125)
  Tetrahydrofolate biosynthesis, GTP => THF (M00126)
  Adenine ribonucleotide biosynthesis, IMP => ADP,ATP (M00049)
  Pyrimidine ribonucleotide biosynthesis, UMP => UDP/UTP,CDP/CTP (M00052)
  C1-unit interconversion, prokaryotes (M00140)
  NAD biosynthesis, aspartate => quinolinate => NAD (M00115)
  Pantothenate biosynthesis, valine/L-aspartate => pantothenate (M00119)
  Coenzyme A biosynthesis, pantothenate => CoA (M00120)
  Siroheme biosynthesis, glutamyl-tRNA => siroheme (M00846)
  Lipoic acid biosynthesis, animals and bacteria, octanoyl-ACP => dihydrolipoyl-H => dihydrolipoyl-E2 (M00883)
  Molybdenum cofactor biosynthesis, GTP => molybdenum cofactor (M00880)
  Heme biosynthesis, bacteria, glutamyl-tRNA => coproporphyrin III => heme (M00926)
  Pyridoxal phosphate biosynthesis, R5P + glyceraldehyde-3P + glutamine => pyridoxal-P (M00916)
